Nucleotide Metabolism in an organism or community that the file does not name
Subsystem of SRR9275443.asm1 (Gibbons-Lab/2021_microbiome_course_data), a genome-scale metabolic model of an organism or community that the file does not name. It holds 14 reactions and 14 genes.
The model file names no subsystems; reactions are grouped by the subsystem or pathway that their identifiers have in BiGG, VMH, KEGG or MetaCyc, so a group may be only a fragment of its pathway.

reaction | equation | compartment | EC | gene rule | PMID
Adenylate kinase (Inorganic triphosphate) | AMP + Inorganic triphosphate <=> ADP + Diphosphate | cytosol | 2.7.4.3 | k141_56_130 | -
Adenylate kinase (Inorganic triphosphate) | AMP + Inorganic triphosphate <=> ADP + Diphosphate | cytosol | - | k141_56_130 | -
ADPribose diphosphatase | ADPribose + H2O => AMP + Alpha-D-Ribose 5-phosphate + 2 H+ | cytosol | - | k141_19_27 | -
NCAIR synthetase and NCAIR mutase | 5-amino-1-(5-phospho-D-ribosyl)imidazole + ATP + Bicarbonate => 5-amino-1-(5-phospho-D-ribosyl)imidazole-4-carboxylate + ADP + H+ + Phosphate | cytosol | - | k141_19_173 and k141_19_174 | -
Aspartate carbamoyltransferase | L-Aspartate + Carbamoyl phosphate => N-Carbamoyl-L-aspartate + H+ + Phosphate | cytosol | - | k141_31_45 | -
ATP pyridoxal 5'-phosphotransferase | ATP + Pyridoxamine => ADP + Pyridoxamine 5'-phosphate + H+ | cytosol | - | k141_33_143 | -
DTTP cytidine 5'-phosphotransferase | Cytidine + DTTP <=> CMP + DTDP + H+ | cytosol | - | - | -
NAD kinase dTTP | DTTP + NAD+ <=> DTDP + NADP+ + H+ | cytosol | - | k141_19_84 | -
CTP synthase  NH3 | ATP + Ammonium + UTP => ADP + CTP + 2 H+ + Phosphate | cytosol | 6.3.4.2 | k141_52_63 | -
Dihydoorotic acid dehydrogenase NAD | (S)-Dihydroorotate + NAD+ => H+ + NADH + Orotate | cytosol | - | k141_31_40 and k141_31_41 | -
Glutamyl-tRNA synthetase | ATP + L-Glutamate + TRNA (Glu) => AMP + L-Glutamyl-tRNA(Glu) + Diphosphate | cytosol | - | k141_27_118 | -
5-Methylcytosine aminohydrolase | 5-Methylcytosine + H2O + H+ => Ammonium + Thymine | cytosol | 3.5.4.1 | k141_33_42 or k141_3_18 | -
Purine-nucleoside phosphorylase (Inosine) | Inosine + Phosphate <=> Hypoxanthine + Alpha-D-Ribose 1-phosphate | cytosol | - | - | -
ITP cytidine 5'-phosphotransferase | Cytidine + ITP => CMP + IDP + H+ | cytosol | - | k141_50_25 | -